A KEGG organism pathway
Organism: Pseudomonas sp. HS6 (Prokaryotes > Bacteria > other Gammaproteobacteria > Pseudomonas)
Genes are placed on KEGG's reference pathway by orthology. The organism may not use every step.

Reactions:
* Phosphonoacetaldehyde => Acetaldehyde. Phosphonoacetaldehyde + H2O <=> Acetaldehyde + Orthophosphate (R00747, EC 3.11.1.1). Catalysed by phosphonoacetaldehyde hydrolase: JJN09_09495.
* 2-Aminoethylphosphonate => Phosphonoacetaldehyde. 2-Aminoethylphosphonate + Pyruvate <=> Phosphonoacetaldehyde + L-Alanine (R04152, EC 2.6.1.37). Catalysed by 2-aminoethylphosphonate-pyruvate transaminase: JJN09_09490.
* N-Monomethyl-2-aminoethylphosphonate => Phosphonoacetaldehyde. N-Monomethyl-2-aminoethylphosphonate + Oxygen + H2O <=> Phosphonoacetaldehyde + Methylamine + Hydrogen peroxide (R13384, EC 1.5.3.27). Catalysed by 2-(methylaminoethyl)phosphonate oxidase: JJN09_21425.
* (2-Amino-1-hydroxyethyl)phosphonate => Glycine. (2-Amino-1-hydroxyethyl)phosphonate + Oxygen <=> Glycine + Orthophosphate (R10722, EC 1.13.11.78). Catalysed by 2-amino-1-hydroxyethylphosphonate dioxygenase (glycine-forming): JJN09_21420.
* 2-Aminoethylphosphonate => Phosphonoacetaldehyde. 2-Aminoethylphosphonate + Oxygen + H2O <=> Phosphonoacetaldehyde + Ammonia + Hydrogen peroxide (R13389, EC 1.5.3.27). Catalysed by 2-(methylaminoethyl)phosphonate oxidase: JJN09_21425.

This pathway is Phosphonate and phosphinate metabolism - Pseudomonas sp. HS6.
KEGG pathway pshs00440
Class: Metabolism > Metabolism of other amino acids

Natural products containing carbon-phosphorous bonds, so-called C-P compounds, are derivatives of phosphonate and phosphinate with substitution of alkyl group for hydrogen of phosphorus-hydrogen bonds. C-P compounds have been found in many organisms, but only protists and bacteria, mostly Actinobacteria, have biosynthetic capacity. A common reaction in the biosynthetic pathway is C-P bond forming reaction from phosphoenolpyruvate (PEP) to phosphonopyruvate (PnPy) catalyzed by PEP phosphomutase. 2-Aminoethylphosphonate (AEP) is the most abundant C-P compound in the natural world. AEP derivatives include phosphonoprotein, phosphonoglycan, and phosphonolipid. Other known C-P compounds are bioactive substances used in medicine (antibiotics) and agriculture (herbicide) such as fosfomycin, FR-33289, rhizocticin, and bialaphos.
